Folate biosynthesis in an organism or community that the file does not name
Subsystem of SRR9275506.asm1 (Gibbons-Lab/2021_microbiome_course_data), a genome-scale metabolic model of an organism or community that the file does not name. It holds 5 reactions and 3 genes.
The model file names no subsystems; reactions are grouped by the subsystem or pathway that their identifiers have in BiGG, VMH, KEGG or MetaCyc, so a group may be only a fragment of its pathway.

1. Dihydrofolate:NAD+ oxidoreductase (DHFOR), EC 1.5.1.3
   Folate + H+ + Nicotinamide adenine dinucleotide - reduced → 7,8-Dihydrofolate + Nicotinamide adenine dinucleotide  (cytosol)
   Genes: k141_56_216

2. Dihydroneopterin aldolase (DHNPA_1)
   Dihydroneopterin → 2 Amino 4 hydroxy 6 hydroxymethyl 7 8 dihydropteridine + Glycolaldehyde  (cytosol)
   Genes: k141_56_230

3. Dihydropteroate synthase (DHPS)
   2 Amino 4 hydroxy 6 hydroxymethyl 7 8 dihydropteridine + 4-Aminobenzoate → Dihydropteroate + H2O  (cytosol)
   Genes: k141_56_229

4. 5,6,7,8-Tetrahydrofolate:NAD+ oxidoreductase (THFOR1), EC 1.5.1.3
   Folate + 2 H+ + 2 Nicotinamide adenine dinucleotide - reduced → 2 Nicotinamide adenine dinucleotide + 5,6,7,8-Tetrahydrofolate  (cytosol)
   Genes: k141_56_216

5. 5,6,7,8-Tetrahydrofolate:NADP+ oxidoreductase (THFOR2), EC 1.5.1.3
   Folate + 2 H+ + 2 Nicotinamide adenine dinucleotide phosphate - reduced → 2 Nicotinamide adenine dinucleotide phosphate + 5,6,7,8-Tetrahydrofolate  (cytosol)
   Genes: k141_56_216

Genes: k141_56_216, k141_56_230, k141_56_229